Path2Models BMID000000141204: Polycyclic aromatic hydrocarbon degradation
Organism: Staphylococcus epidermidis (strain ATCC 35984 / RP62A)
3 reactions and 1 gene.
The model assigns no subsystems; reactions are grouped by the KEGG pathway of their KEGG reaction, so a group may be only a fragment of its pathway. Arrows are two-way because the pipeline did not curate directions.

1. phenanthrene 9,10-monooxygenase (MNXR16241_i), EC 1.14.13.-
   H2O + 9,10-epoxy-9,10-dihydrophenanthrene + NAD(+) <=> H(+) + NADH(2-) + phenanthrene + dioxygen  (intracellular)
   Genes: SERP0200
   KEGG R05653

2. R05655 (MNXR16243_i), EC 1.14.13.-
   H2O + 1-phenanthrol + NAD(+) <=> H(+) + NADH(2-) + phenanthrene + dioxygen  (intracellular)
   Genes: SERP0200
   KEGG R05655

3. phenanthrene 1,2-monooxygenase (MNXR16242_i), EC 1.14.13.-
   H2O + 1,2-epoxy-1,2-dihydrophenanthrene + NAD(+) <=> H(+) + NADH(2-) + phenanthrene + dioxygen  (intracellular)
   Genes: SERP0200
   KEGG R05654